Pathway: Biosynthesis of cofactors - Defluviicoccus vanus (part 1 of 2)
KEGG pathway dvn01240
Organism: Defluviicoccus vanus (Prokaryotes > Bacteria > Alphaproteobacteria > Defluviicoccus)
Genes are placed on KEGG's reference pathway by orthology. The organism may not use every step.
Class: Pathway map

[Cobalamin biosynthesis, cobyrinate a,c-diamide => cobalamin (module M00122, complete in this genome)]
1. Cob(II)yrinate a,c diamide => Adenosyl cobyrinate a,c diamide. 2 ATP + 2 Cob(II)yrinate a,c diamide + [Reduced NADPH---hemoprotein reductase] <=> 2 Triphosphate + 2 Adenosyl cobyrinate a,c diamide + [Oxidized NADPH---hemoprotein reductase] (R12184, EC 2.5.1.17). Catalysed by cob(I)alamin adenosyltransferase: HQ394_01000; cob(I)alamin adenosyltransferase: cobO (HQ394_03730).
2. Adenosyl cobyrinate a,c diamide => Adenosyl cobyrinate hexaamide. Adenosyl cobyrinate a,c diamide + 4 L-Glutamine + 4 ATP + 4 H2O <=> Adenosyl cobyrinate hexaamide + 4 L-Glutamate + 4 Orthophosphate + 4 ADP (R05225, EC 6.3.5.10). Catalysed by adenosylcobyric acid synthase: HQ394_03735.
3. Adenosyl cobyrinate hexaamide => Adenosyl cobinamide. ATP + Adenosyl cobyrinate hexaamide + (R)-1-Aminopropan-2-ol <=> ADP + Orthophosphate + Adenosyl cobinamide (R07302, EC 6.3.1.10). Catalysed by cobalamin biosynthesis protein CobC: HQ394_12130; adenosylcobinamide-phosphate synthase: cobD (HQ394_04405).
4. Adenosyl cobinamide => Adenosyl cobinamide phosphate. Adenosyl cobinamide + ATP <=> Adenosyl cobinamide phosphate + ADP (R05221, EC 2.7.1.156). Catalysed by adenosylcobinamide kinase / adenosylcobinamide-phosphate guanylyltransferase: cobU (HQ394_01545). Alternatively: Adenosyl cobinamide + GTP <=> Adenosyl cobinamide phosphate + GDP (R06558, EC 2.7.1.156). Catalysed by adenosylcobinamide kinase / adenosylcobinamide-phosphate guanylyltransferase: cobU.
- Alternative to steps 3-4: Adenosyl cobyrinate hexaamide => Adenosyl cobinamide phosphate. Adenosyl cobyrinate hexaamide + D-1-Aminopropan-2-ol O-phosphate + ATP <=> Adenosyl cobinamide phosphate + ADP + Orthophosphate (R06529, EC 6.3.1.10). Catalysed by cobalamin biosynthesis protein CobC: HQ394_12130; adenosylcobinamide-phosphate synthase: cobD.
5. Adenosyl cobinamide phosphate => Adenosine-GDP-cobinamide. Adenosyl cobinamide phosphate + GTP <=> Adenosine-GDP-cobinamide + Diphosphate (R05222, EC 2.7.7.62). Catalysed by adenosylcobinamide kinase / adenosylcobinamide-phosphate guanylyltransferase: cobU.
6. New starting compound: Dimethylbenzimidazole => N1-(5-Phospho-alpha-D-ribosyl)-5,6-dimethylbenzimidazole. Nicotinate D-ribonucleotide + Dimethylbenzimidazole <=> Nicotinate + N1-(5-Phospho-alpha-D-ribosyl)-5,6-dimethylbenzimidazole + H+ (R04148, EC 2.4.2.21). Catalysed by nicotinate-nucleotide--dimethylbenzimidazole phosphoribosyltransferase: cobT (HQ394_01525).
7. N1-(5-Phospho-alpha-D-ribosyl)-5,6-dimethylbenzimidazole => alpha-Ribazole. N1-(5-Phospho-alpha-D-ribosyl)-5,6-dimethylbenzimidazole + H2O <=> alpha-Ribazole + Orthophosphate (R04594, EC 3.1.3.73). Catalysed by alpha-ribazole phosphatase: HQ394_01535, HQ394_01540.
8. Adenosine-GDP-cobinamide + alpha-Ribazole => Cobamide coenzyme. Cobamide coenzyme + GMP <=> Adenosine-GDP-cobinamide + alpha-Ribazole (R05223, EC 2.7.8.26). Catalysed by adenosylcobinamide-GDP ribazoletransferase: HQ394_01530.

[Pyrimidine ribonucleotide biosynthesis, UMP => UDP/UTP,CDP/CTP (module M00052, complete in this genome)]
1. UMP <=> UDP. ATP + UMP <=> ADP + UDP (R00158, EC 2.7.4.22). Catalysed by uridylate kinase: HQ394_16790.
2. UDP <=> UTP. ATP + UDP <=> ADP + UTP (R00156, EC 2.7.4.6). Catalysed by nucleoside-diphosphate kinase: ndk (HQ394_01845).
3. UTP => CTP. ATP + UTP + Ammonia <=> ADP + Orthophosphate + CTP (R00571, EC 6.3.4.2). Catalysed by CTP synthase: HQ394_17660. Alternatively: ATP + UTP + L-Glutamine + H2O <=> ADP + Orthophosphate + CTP + L-Glutamate (R00573, EC 6.3.4.2). Catalysed by CTP synthase: HQ394_17660.
4. CTP <=> CDP. ATP + CDP <=> ADP + CTP (R00570, EC 2.7.4.6). Catalysed by nucleoside-diphosphate kinase: ndk.

[NAD biosynthesis, aspartate => quinolinate => NAD (module M00115, complete in this genome)]
1. L-Aspartate => Iminoaspartate. L-Aspartate + Oxygen <=> Iminoaspartate + Hydrogen peroxide (R00481, EC 1.4.3.16). Catalysed by L-aspartate oxidase: HQ394_00105.
2. Iminoaspartate => Quinolinate. Quinolinate + 2 H2O + Orthophosphate <=> Iminoaspartate + Glycerone phosphate (R04292, EC 2.5.1.72). Catalysed by quinolinate synthase: nadA (HQ394_00100).
3. Quinolinate => Nicotinate D-ribonucleotide. Nicotinate D-ribonucleotide + Diphosphate + CO2 <=> Quinolinate + 5-Phospho-alpha-D-ribose 1-diphosphate (R03348, EC 2.4.2.19). Catalysed by nicotinate-nucleotide pyrophosphorylase (carboxylating): HQ394_00110.
4. Nicotinate D-ribonucleotide => Deamino-NAD+. ATP + Nicotinate D-ribonucleotide <=> Diphosphate + Deamino-NAD+ (R03005, EC 2.7.7.18). Catalysed by nicotinate-nucleotide adenylyltransferase: HQ394_08050.
5. Deamino-NAD+ => NAD+. ATP + Deamino-NAD+ + Ammonia <=> AMP + Diphosphate + NAD+ (R00189, EC 6.3.1.5). Catalysed by NAD+ synthase: HQ394_03465.

[Pantothenate biosynthesis, valine/L-aspartate => pantothenate (module M00119, complete in this genome)]
1. L-Valine <=> 3-Methyl-2-oxobutanoic acid. L-Valine + 2-Oxoglutarate <=> 3-Methyl-2-oxobutanoic acid + L-Glutamate (R01214, EC 2.6.1.42). Catalysed by branched-chain amino acid aminotransferase: HQ394_14040.
2. 3-Methyl-2-oxobutanoic acid => 2-Dehydropantoate. 5,10-Methylenetetrahydrofolate + 3-Methyl-2-oxobutanoic acid + H2O <=> Tetrahydrofolate + 2-Dehydropantoate (R01226, EC 2.1.2.11). Catalysed by 3-methyl-2-oxobutanoate hydroxymethyltransferase: panB (HQ394_06445).
3. 2-Dehydropantoate => (R)-Pantoate. (R)-Pantoate + NADP+ <=> 2-Dehydropantoate + NADPH + H+ (R02472, EC 1.1.1.169). Catalysed by 2-dehydropantoate 2-reductase: panE (HQ394_16945).
4. New starting compound: L-Aspartate => beta-Alanine. L-Aspartate <=> beta-Alanine + CO2 (R00489, EC 4.1.1.11). Catalysed by aspartate 1-decarboxylase: HQ394_08590.
5. (R)-Pantoate + beta-Alanine => Pantothenate. ATP + (R)-Pantoate + beta-Alanine <=> AMP + Diphosphate + Pantothenate (R02473, EC 6.3.2.1). Catalysed by pantoate--beta-alanine ligase: HQ394_06450.

[Molybdenum cofactor biosynthesis, GTP => molybdenum cofactor (module M00880, complete in this genome)]
1. GTP => (8S)-3',8-Cyclo-7,8-dihydroguanosine 5'-triphosphate. GTP + S-Adenosyl-L-methionine + Reduced acceptor <=> (8S)-3',8-Cyclo-7,8-dihydroguanosine 5'-triphosphate + 5'-Deoxyadenosine + L-Methionine + Acceptor (R09394, EC 4.1.99.22). Catalysed by GTP 3',8-cyclase: moaA (HQ394_17065).
2. (8S)-3',8-Cyclo-7,8-dihydroguanosine 5'-triphosphate => Precursor Z. (8S)-3',8-Cyclo-7,8-dihydroguanosine 5'-triphosphate + H2O <=> Precursor Z + Diphosphate (R11372, EC 4.6.1.17). Catalysed by cyclic pyranopterin monophosphate synthase: moaC (HQ394_17505).
3. Precursor Z => Molybdopterin. Precursor Z + 2 Thiocarboxy-[sulfur-carrier protein] <=> Molybdopterin + 2 Sulfur-carrier protein (R09395, EC 2.8.1.12). Catalysed by molybdopterin synthase catalytic subunit: moaD (HQ394_14020).
4. Molybdopterin => Adenylated molybdopterin. ATP + Molybdopterin <=> Diphosphate + Adenylated molybdopterin (R09726, EC 2.7.7.75). Catalysed by molybdopterin adenylyltransferase: moaB (HQ394_02520).
5. Adenylated molybdopterin => Molybdoenzyme molybdenum cofactor. Adenylated molybdopterin + Molybdate <=> Molybdoenzyme molybdenum cofactor + AMP + H2O (R09735, EC 2.10.1.1). Catalysed by molybdopterin molybdotransferase: HQ394_13950, HQ394_17510.

[Adenine ribonucleotide biosynthesis, IMP => ADP,ATP (module M00049, complete in this genome)]
1. IMP => N6-(1,2-Dicarboxyethyl)-AMP. GTP + IMP + L-Aspartate <=> GDP + Orthophosphate + N6-(1,2-Dicarboxyethyl)-AMP (R01135, EC 6.3.4.4). Catalysed by adenylosuccinate synthase: HQ394_02855.
2. N6-(1,2-Dicarboxyethyl)-AMP => AMP. N6-(1,2-Dicarboxyethyl)-AMP <=> Fumarate + AMP (R01083, EC 4.3.2.2). Catalysed by adenylosuccinate lyase: HQ394_13735.
3. AMP => ADP. ATP + AMP <=> 2 ADP (R00127, EC 2.7.4.3). Catalysed by adenylate kinase: HQ394_04885.
4. ADP => ATP. ATP + NDP <=> ADP + Nucleoside triphosphate (R00331, EC 2.7.4.6). Catalysed by nucleoside-diphosphate kinase: ndk.

[Lipoic acid biosynthesis, plants and bacteria, octanoyl-ACP => dihydrolipoyl-E2/H (module M00881, complete in this genome)]
1. Octanoyl-[acp] => [Lipoyl-carrier protein E2]-N6-octanoyl-L-lysine. Octanoyl-[acp] + Lipoyl-carrier protein E2 <=> [Lipoyl-carrier protein E2]-N6-octanoyl-L-lysine + Acyl-carrier protein (R12427, EC 2.3.1.181). Catalysed by lipoyl(octanoyl) transferase: lipB (HQ394_15815).
2. [Lipoyl-carrier protein E2]-N6-octanoyl-L-lysine => Enzyme N6-(dihydrolipoyl)lysine. [Lipoyl-carrier protein E2]-N6-octanoyl-L-lysine + [Fe-S] cluster scaffold protein carrying a [4Fe-4S]2+ cluster + 2 S-Adenosyl-L-methionine + 2 Reduced [2Fe-2S] ferredoxin + 8 H+ <=> Enzyme N6-(dihydrolipoyl)lysine + [Fe-S] cluster scaffold protein + 2 Hydrogen sulfide + 4 Fe2+ + 2 L-Methionine + 2 5'-Deoxyadenosine + 2 Oxidized [2Fe-2S] ferredoxin (R12423, EC 2.8.1.8). Catalysed by lipoyl synthase: lipA (HQ394_01360).
3. From the substrate of step 1: Octanoyl-[acp] => [Glycine cleavage system H]-N6-octanoyl-L-lysine. Octanoyl-[acp] + Glycine cleavage system H <=> [Glycine cleavage system H]-N6-octanoyl-L-lysine + Acyl-carrier protein (R12428, EC 2.3.1.181). Catalysed by lipoyl(octanoyl) transferase: lipB.
4. [Glycine cleavage system H]-N6-octanoyl-L-lysine => Dihydrolipoylprotein. [Glycine cleavage system H]-N6-octanoyl-L-lysine + [Fe-S] cluster scaffold protein carrying a [4Fe-4S]2+ cluster + 2 S-Adenosyl-L-methionine + 2 Reduced [2Fe-2S] ferredoxin + 8 H+ <=> Dihydrolipoylprotein + [Fe-S] cluster scaffold protein + 2 Hydrogen sulfide + 4 Fe2+ + 2 L-Methionine + 2 5'-Deoxyadenosine + 2 Oxidized [2Fe-2S] ferredoxin (R12424, EC 2.8.1.8). Catalysed by lipoyl synthase: lipA.

[Glutathione biosynthesis, glutamate => glutathione (module M00118, complete in this genome)]
1. L-Glutamate => gamma-L-Glutamyl-L-cysteine. ATP + L-Glutamate + L-Cysteine <=> ADP + Orthophosphate + gamma-L-Glutamyl-L-cysteine (R00894, EC 6.3.2.2). Catalysed by glutamate---cysteine ligase: HQ394_10870.
2. gamma-L-Glutamyl-L-cysteine => Glutathione. ATP + gamma-L-Glutamyl-L-cysteine + Glycine <=> ADP + Orthophosphate + Glutathione (R00497, EC 6.3.2.3). Catalysed by glutathione synthase: gshB (HQ394_08375).

[Heme biosynthesis, plants and bacteria, glutamate => heme (module M00121, partly present)]
1. L-Glutamate => L-Glutamyl-tRNA(Glu). tRNA(Glu) + L-Glutamate + ATP <=> L-Glutamyl-tRNA(Glu) + Diphosphate + AMP (R05578, EC 6.1.1.17). Catalysed by glutamyl-tRNA synthetase: HQ394_03460, HQ394_18750.
2. L-Glutamyl-tRNA(Glu) => (S)-4-Amino-5-oxopentanoate. L-Glutamyl-tRNA(Glu) + NADPH + H+ <=> (S)-4-Amino-5-oxopentanoate + tRNA(Glu) + NADP+ (R04109, EC 1.2.1.70). Catalysed by glutamyl-tRNA reductase: HQ394_09075.
3. (S)-4-Amino-5-oxopentanoate => 5-Aminolevulinate. Reaction R02272. No gene is listed for this step.
4. 5-Aminolevulinate => Porphobilinogen. Reaction R00036. No gene is listed for this step.
5. Porphobilinogen => Hydroxymethylbilane. 4 Porphobilinogen + H2O <=> Hydroxymethylbilane + 4 Ammonia (R00084, EC 2.5.1.61). Catalysed by hydroxymethylbilane synthase: hemC (HQ394_02430).
6. Hydroxymethylbilane => Uroporphyrinogen III. Hydroxymethylbilane <=> Uroporphyrinogen III + H2O (R03165, EC 4.2.1.75). Catalysed by uroporphyrinogen-III synthase: HQ394_02425.
7. Uroporphyrinogen III => Coproporphyrinogen III. Uroporphyrinogen III <=> Coproporphyrinogen III + 4 CO2 (R03197, EC 4.1.1.37). Catalysed by uroporphyrinogen decarboxylase: HQ394_10475.
8. Coproporphyrinogen III => Protoporphyrinogen IX. Coproporphyrinogen III + Oxygen <=> Protoporphyrinogen IX + 2 CO2 + 2 H2O (R03220, EC 1.3.3.3). Catalysed by coproporphyrinogen III oxidase: hemF (HQ394_10770). Alternatively: Coproporphyrinogen III + 2 S-Adenosyl-L-methionine <=> Protoporphyrinogen IX + 2 CO2 + 2 L-Methionine + 2 5'-Deoxyadenosine (R06895, EC 1.3.98.3). Catalysed by oxygen-independent coproporphyrinogen III oxidase: hemN (HQ394_11315).
9. Protoporphyrinogen IX => Protoporphyrin. Protoporphyrinogen IX + 3 Acceptor <=> Protoporphyrin + 3 Reduced acceptor (R12605, EC 1.3.99.-). Catalysed by protoporphyrinogen IX oxidase: hemJ (HQ394_10485).
10. Protoporphyrin => Heme. Protoporphyrin + Fe2+ <=> Heme + 2 H+ (R00310, EC 4.98.1.1). Catalysed by protoporphyrin/coproporphyrin ferrochelatase: hemH (HQ394_10480).

[Riboflavin biosynthesis, plants and bacteria, GTP => riboflavin/FMN/FAD (module M00125, partly present)]
1. GTP => 2,5-Diamino-6-(5-phospho-D-ribosylamino)pyrimidin-4(3H)-one. GTP + 4 H2O <=> Formate + 2,5-Diamino-6-(5-phospho-D-ribosylamino)pyrimidin-4(3H)-one + 2 Orthophosphate (R00425, EC 3.5.4.25). Catalysed by GTP cyclohydrolase II: HQ394_09950; 3,4-dihydroxy 2-butanone 4-phosphate synthase / GTP cyclohydrolase II: ribB (HQ394_00335).
2. 2,5-Diamino-6-(5-phospho-D-ribosylamino)pyrimidin-4(3H)-one => 5-Amino-6-(5'-phosphoribosylamino)uracil. 2,5-Diamino-6-(5-phospho-D-ribosylamino)pyrimidin-4(3H)-one + H2O <=> 5-Amino-6-(5'-phosphoribosylamino)uracil + Ammonia (R03459, EC 3.5.4.26). Catalysed by diaminohydroxyphosphoribosylaminopyrimidine deaminase / 5-amino-6-(5-phosphoribosylamino)uracil reductase: ribD (HQ394_00325), HQ394_18485.
3. 5-Amino-6-(5'-phosphoribosylamino)uracil => 5-Amino-6-(5'-phospho-D-ribitylamino)uracil. 5-Amino-6-(5'-phospho-D-ribitylamino)uracil + NADP+ <=> 5-Amino-6-(5'-phosphoribosylamino)uracil + NADPH + H+ (R03458, EC 1.1.1.193). Catalysed by diaminohydroxyphosphoribosylaminopyrimidine deaminase / 5-amino-6-(5-phosphoribosylamino)uracil reductase: ribD, HQ394_18485.
4. 5-Amino-6-(5'-phospho-D-ribitylamino)uracil => 5-Amino-6-(1-D-ribitylamino)uracil. Reaction R07280. No gene is listed for this step.
5. New starting compound: D-Ribulose 5-phosphate => L-3,4-Dihydroxybutan-2-one 4-phosphate. D-Ribulose 5-phosphate <=> L-3,4-Dihydroxybutan-2-one 4-phosphate + Formate (R07281, EC 4.1.99.12). Catalysed by 3,4-dihydroxy 2-butanone 4-phosphate synthase: ribB (HQ394_16125); 3,4-dihydroxy 2-butanone 4-phosphate synthase / GTP cyclohydrolase II: ribB.
6. 5-Amino-6-(1-D-ribitylamino)uracil + L-3,4-Dihydroxybutan-2-one 4-phosphate => 6,7-Dimethyl-8-(D-ribityl)lumazine. 5-Amino-6-(1-D-ribitylamino)uracil + L-3,4-Dihydroxybutan-2-one 4-phosphate <=> 6,7-Dimethyl-8-(D-ribityl)lumazine + 2 H2O + Orthophosphate (R04457, EC 2.5.1.78). Catalysed by 6,7-dimethyl-8-ribityllumazine synthase: ribH (HQ394_00340).
7. 6,7-Dimethyl-8-(D-ribityl)lumazine => Riboflavin. 2 6,7-Dimethyl-8-(D-ribityl)lumazine <=> Riboflavin + 5-Amino-6-(1-D-ribitylamino)uracil (R00066, EC 2.5.1.9). Catalysed by riboflavin synthase: HQ394_00330.
8. Riboflavin => FMN. ATP + Riboflavin <=> ADP + FMN (R00549, EC 2.7.1.26). Catalysed by riboflavin kinase / FMN adenylyltransferase: HQ394_08640.
9. FMN => FAD. ATP + FMN <=> Diphosphate + FAD (R00161, EC 2.7.7.2). Catalysed by riboflavin kinase / FMN adenylyltransferase: HQ394_08640.

[Ubiquinone biosynthesis, prokaryotes, chorismate (+ polyprenyl-PP) => ubiquinol (module M00117, partly present)]
1. Chorismate <=> 4-Hydroxybenzoate. 4-Hydroxybenzoate + Pyruvate <=> Chorismate (R01302, EC 4.1.3.40). Catalysed by chorismate lyase / 3-hydroxybenzoate synthase: HQ394_00740.
2. 4-Hydroxybenzoate + all-trans-Polyprenyl diphosphate => 4-Hydroxy-3-polyprenylbenzoate. all-trans-Polyprenyl diphosphate + 4-Hydroxybenzoate <=> 4-Hydroxy-3-polyprenylbenzoate + Diphosphate (R05000, EC 2.5.1.39). Catalysed by 4-hydroxybenzoate polyprenyltransferase: HQ394_10880.
3. 4-Hydroxy-3-polyprenylbenzoate => 2-Polyprenylphenol. 2-Polyprenylphenol + CO2 <=> 4-Hydroxy-3-polyprenylbenzoate (R04985, EC 4.1.1.98). Catalysed by 4-hydroxy-3-polyprenylbenzoate decarboxylase: HQ394_10890; flavin prenyltransferase: HQ394_12540.
4. 2-Polyprenylphenol => 2-Polyprenyl-6-hydroxyphenol. Reaction R08768. No gene is listed for this step.
5. 2-Polyprenyl-6-hydroxyphenol => 2-Polyprenyl-6-methoxyphenol. 2-Polyprenyl-6-hydroxyphenol + S-Adenosyl-L-methionine <=> 2-Polyprenyl-6-methoxyphenol + S-Adenosyl-L-homocysteine (R08769, EC 2.1.1.222). Catalysed by 2-polyprenyl-6-hydroxyphenyl methylase / 3-demethylubiquinone-9 3-methyltransferase: ubiG (HQ394_02375).
6. 2-Polyprenyl-6-methoxyphenol => 2-Methoxy-6-all-trans-polyprenyl-1,4-benzoquinol. 2-Polyprenyl-6-methoxyphenol + Oxygen <=> 2-Methoxy-6-all-trans-polyprenyl-1,4-benzoquinol + H2O (R12658, EC 1.14.13.-). Catalysed by 2-octaprenyl-6-methoxyphenol hydroxylase: HQ394_10430.
7. 2-Methoxy-6-all-trans-polyprenyl-1,4-benzoquinol => 5-Methoxy-2-methyl-3-(all-trans-polyprenyl)benzene-1,4-diol. S-Adenosyl-L-methionine + 2-Methoxy-6-all-trans-polyprenyl-1,4-benzoquinol <=> S-Adenosyl-L-homocysteine + 5-Methoxy-2-methyl-3-(all-trans-polyprenyl)benzene-1,4-diol (R09737, EC 2.1.1.201). Catalysed by demethylmenaquinone methyltransferase / 2-methoxy-6-polyprenyl-1,4-benzoquinol methylase: HQ394_00665, ubiE (HQ394_09895).
8. 5-Methoxy-2-methyl-3-(all-trans-polyprenyl)benzene-1,4-diol => 3-Demethylubiquinol. 5-Methoxy-2-methyl-3-(all-trans-polyprenyl)benzene-1,4-diol + Reduced acceptor + Oxygen <=> 3-Demethylubiquinol + Acceptor + H2O (R12067, EC 1.14.99.60). Catalysed by 3-demethoxyubiquinol 3-hydroxylase: HQ394_17880.
9. 3-Demethylubiquinol => Ubiquinol. S-Adenosyl-L-methionine + 3-Demethylubiquinol <=> S-Adenosyl-L-homocysteine + Ubiquinol (R12657, EC 2.1.1.64). Catalysed by 2-polyprenyl-6-hydroxyphenyl methylase / 3-demethylubiquinone-9 3-methyltransferase: ubiG.

[Pimeloyl-ACP biosynthesis, BioC-BioH pathway, malonyl-ACP => pimeloyl-ACP (module M00572, partly present)]
1. Malonyl-[acyl-carrier protein] => Malonyl-[acp] methyl ester. Reaction R09543. No gene is listed for this step.
2. Malonyl-[acp] methyl ester => 3-Ketoglutaryl-[acp] methyl ester. Malonyl-[acp] methyl ester + Malonyl-[acyl-carrier protein] <=> 3-Ketoglutaryl-[acp] methyl ester + CO2 + Acyl-carrier protein (R10115, EC 2.3.1.179, 2.3.1.41). Catalysed by 3-oxoacyl-[acyl-carrier-protein] synthase I: HQ394_00695; 3-oxoacyl-[acyl-carrier-protein] synthase II: fabF (HQ394_03235).
3. 3-Ketoglutaryl-[acp] methyl ester => 3-Hydroxyglutaryl-[acp] methyl ester. 3-Ketoglutaryl-[acp] methyl ester + NADPH + H+ <=> 3-Hydroxyglutaryl-[acp] methyl ester + NADP+ (R10116, EC 1.1.1.100). Catalysed by 3-oxoacyl-[acyl-carrier protein] reductase: fabG (HQ394_00690), fabG (HQ394_03245).
4. 3-Hydroxyglutaryl-[acp] methyl ester => Enoylglutaryl-[acp] methyl ester. 3-Hydroxyglutaryl-[acp] methyl ester <=> Enoylglutaryl-[acp] methyl ester + H2O (R10117, EC 4.2.1.59). Catalysed by 3-hydroxyacyl-[acyl-carrier-protein] dehydratase: HQ394_00680, fabZ (HQ394_16830).
5. Enoylglutaryl-[acp] methyl ester => Glutaryl-[acp] methyl ester. Enoylglutaryl-[acp] methyl ester + NADPH + H+ <=> Glutaryl-[acp] methyl ester + NADP+ (R10118, EC 1.3.1.10). Catalysed by enoyl-[acyl-carrier protein] reductase I: fabI (HQ394_12250), fabI (HQ394_17440).
6. Glutaryl-[acp] methyl ester => 3-Ketopimeloyl-[acp] methyl ester. Glutaryl-[acp] methyl ester + Malonyl-[acyl-carrier protein] <=> 3-Ketopimeloyl-[acp] methyl ester + CO2 + Acyl-carrier protein (R10119, EC 2.3.1.179, 2.3.1.41). Catalysed by 3-oxoacyl-[acyl-carrier-protein] synthase I: HQ394_00695; 3-oxoacyl-[acyl-carrier-protein] synthase II: fabF.
7. 3-Ketopimeloyl-[acp] methyl ester => 3-Hydroxypimeloyl-[acp] methyl ester. 3-Ketopimeloyl-[acp] methyl ester + NADPH + H+ <=> 3-Hydroxypimeloyl-[acp] methyl ester + NADP+ (R10120, EC 1.1.1.100). Catalysed by 3-oxoacyl-[acyl-carrier protein] reductase: fabG.
8. 3-Hydroxypimeloyl-[acp] methyl ester => Enoylpimeloyl-[acp] methyl ester. 3-Hydroxypimeloyl-[acp] methyl ester <=> Enoylpimeloyl-[acp] methyl ester + H2O (R10121, EC 4.2.1.59). Catalysed by 3-hydroxyacyl-[acyl-carrier-protein] dehydratase: HQ394_00680, fabZ.
9. Enoylpimeloyl-[acp] methyl ester => Pimeloyl-[acyl-carrier protein] methyl ester. Enoylpimeloyl-[acp] methyl ester + NADPH + H+ <=> Pimeloyl-[acyl-carrier protein] methyl ester + NADP+ (R10122, EC 1.3.1.10). Catalysed by enoyl-[acyl-carrier protein] reductase I: fabI.
10. Pimeloyl-[acyl-carrier protein] methyl ester => Pimeloyl-[acyl-carrier protein]. Reaction R09725. No gene is listed for this step.

[De novo pyrimidine biosynthesis, glutamine (+ PRPP) => UMP (module M00051, partly present)]
1. L-Glutamine => Carbamoyl phosphate. 2 ATP + L-Glutamine + HCO3- + H2O <=> 2 ADP + Orthophosphate + L-Glutamate + Carbamoyl phosphate (R00575, EC 6.3.5.5). Catalysed by carbamoyl-phosphate synthase large subunit: carB (HQ394_03790); carbamoyl-phosphate synthase small subunit: carA (HQ394_03785).
